# Monobactam biosynthesis - Pantoea ananatis AJ13355
KEGG pathway paj00261
Organism: Pantoea ananatis AJ13355 (Prokaryotes > Bacteria > Enterobacteria > Pantoea)
Genes are placed on KEGG's reference pathway by orthology. The organism may not use every step.
Class: Metabolism > Biosynthesis of other secondary metabolites

Monobactams are beta-lactam antibiotics containing a monocyclic beta-lactam nucleus, which is structurally different from penicillin and cephalosporin core structures with another fused ring. This diagram shows biosynthesis of nocardicin A, a naturally occurring monobactam, via the pentapeptide formed by condensation of L-4-hydroxyphenylglycine (L-pHPG), L-arginine and L-serine. Other naturally occurring monobactams are also shown but the biosynthetic pathway is not yet fully characterized. Sulfazecin and other 3-aminomonobactamic acid derivatives are derived from serine or threonine, and tabtoxinine-beta-lactam is a phytotoxin. Aztreonam, a synthetic monobactam originally isolated as SQ 26,180 from Chromobacterium violaceum, is the first clinically used monobactam.

Reactions:
- L-Aspartate => 4-Phospho-L-aspartate. ATP + L-Aspartate <=> ADP + 4-Phospho-L-aspartate (R00480, EC 2.7.2.4). Catalysed by aspartate kinase: lysC (PAJ_3407); bifunctional aspartokinase / homoserine dehydrogenase 1: thrA (PAJ_0001); bifunctional aspartokinase / homoserine dehydrogenase 2: metL (PAJ_3066).
- Sulfate => Adenylyl sulfate. ATP + Sulfate <=> Diphosphate + Adenylyl sulfate (R00529, EC 2.7.7.4). Catalysed by sulfate adenylyltransferase subunit 1: cysN (PAJ_2327); sulfate adenylyltransferase subunit 2: cysD (PAJ_2328).
- Pyruvate + L-Aspartate 4-semialdehyde => (2S,4S)-4-Hydroxy-2,3,4,5-tetrahydrodipicolinate. L-Aspartate 4-semialdehyde + Pyruvate <=> (2S,4S)-4-Hydroxy-2,3,4,5-tetrahydrodipicolinate + H2O (R10147, EC 4.3.3.7). Catalysed by 4-hydroxy-tetrahydrodipicolinate synthase: dapA (PAJ_0921), dapA (PAJ_1854), dapA (PAJ_2095), dapA (PAJ_3691).
- (2S,4S)-4-Hydroxy-2,3,4,5-tetrahydrodipicolinate => 2,3,4,5-Tetrahydrodipicolinate. 2,3,4,5-Tetrahydrodipicolinate + NAD+ + H2O <=> (2S,4S)-4-Hydroxy-2,3,4,5-tetrahydrodipicolinate + NADH + H+ (R04198, EC 1.17.1.8). Catalysed by 4-hydroxy-tetrahydrodipicolinate reductase: dapB (PAJ_0019).
- (2S,4S)-4-Hydroxy-2,3,4,5-tetrahydrodipicolinate => 2,3,4,5-Tetrahydrodipicolinate. 2,3,4,5-Tetrahydrodipicolinate + NADP+ + H2O <=> (2S,4S)-4-Hydroxy-2,3,4,5-tetrahydrodipicolinate + NADPH + H+ (R04199, EC 1.17.1.8). Catalysed by 4-hydroxy-tetrahydrodipicolinate reductase: dapB.

Other genes on the map:
- asd (PAJ_2926): aspartate-semialdehyde dehydrogenase Asd [K00133; EC 1.2.1.11]
